Pyrimidine metabolism in Cupriavidus basilensis
Subsystem of KBase model GCF_000832305.1, a genome-scale metabolic model of Cupriavidus basilensis. It holds 46 reactions and 47 genes.
The model file names no subsystems; reactions are grouped by the subsystem or pathway that their identifiers have in BiGG, VMH, KEGG or MetaCyc, so a group may be only a fragment of its pathway.

reaction | equation | compartment | EC | gene rule | PMID
rxn00364_c0: ATP:CMP phosphotransferase | ATP + CMP + H+ ⇌ ADP + CDP | cytosol | 2.7.4.14, 2.7.4.25 | RR42_RS04485 | -
rxn06076_c0: 2'-Deoxycytidine diphosphate:oxidized-thioredoxin 2'-oxidoreductase | CDP + trdrd → H2O + dCDP + trdox | cytosol | 1.17.4.1 | RR42_RS17855 or RR42_RS17860 | -
rxn01673_c0: ATP:dCDP phosphotransferase | ATP + dCDP ⇌ ADP + dCTP | cytosol | 2.7.4.6 | RR42_RS13160 | -
rxn01672_c0: dCTP aminohydrolase | H2O + H+ + dCTP → NH3 + dUTP | cytosol | 3.5.4.13 | RR42_RS15945 | -
rxn01678_c0: ATP:dUDP phosphotransferase | ATP + dUDP ⇌ ADP + dUTP | cytosol | 2.7.4.6 | RR42_RS13160 | -
rxn01519_c0: dUTP nucleotidohydrolase | H2O + dUTP → PPi + 2 H+ + dUMP | cytosol | 3.6.1.19, 3.6.1.23 | RR42_RS17090 | -
rxn01521_c0: 2'-Deoxyuridine 5'-monophosphate phosphohydrolase | H2O + dUMP → Phosphate + Deoxyuridine | cytosol | 3.1.3.5 | RR42_RS34235 or (RR42_RS13200 and RR42_RS32020 and RR42_RS32200) | -
rxn01799_c0: deoxyuridine:orthophosphate 2-deoxy-D-ribosyltransferase | Phosphate + Deoxyuridine ⇌ Uracil + deoxyribose-1-phosphate | cytosol | 2.4.2.1, 2.4.2.23, 2.4.2.3 | RR42_RS21235 | -
rxn00776_c0: uracil hydro-lyase (adding D-ribose 5-phosphate;pseudouridine-5'-phosphate-forming) | Uracil + ribose-5-phosphate → H2O + Pseudouridine 5'-phosphate | cytosol | 3.2.-.-, 4.2.1.70 | (RR42_RS14370 and RR42_RS12835 and RR42_RS11890) or (RR42_RS07590 and RR42_RS12860 and RR42_RS15880 and RR42_RS17140 and RR42_RS14155) | -
rxn00711_c0: UMP:diphosphate phospho-alpha-D-ribosyltransferase | Uracil + PRPP → PPi + H+ + UMP | cytosol | 2.4.2.9 | RR42_RS04745 and RR42_RS30815 and RR42_RS15865 | -
rxn00708_c0: Uridine 5'-monophosphate phosphohydrolase | H2O + UMP → Phosphate + Uridine | cytosol | 3.1.3.5 | RR42_RS34235 | -
rxn01366_c0: Uridine:phosphate alpha-D-ribosyltransferase | Phosphate + Uridine ⇌ Uracil + Ribose 1-phosphate | cytosol | 2.4.2.2, 2.4.2.3 | RR42_RS21235 | -
rxn01648_c0: Cytidine:orthophosphate alpha-D-ribosyltransferase | Phosphate + Cytidine ⇌ Cytosine + Ribose 1-phosphate | cytosol | 2.4.2.2 | RR42_RS21235 | -
rxn00717_c0: Cytosine aminohydrolase | H2O + H+ + Cytosine → NH3 + Uracil | cytosol | 3.5.4.1 | RR42_RS30785 | -
rxn00119_c0: ATP:UMP phosphotransferase | ATP + H+ + UMP → ADP + UDP | cytosol | 2.7.4.14, 2.7.4.22, 2.7.4.4 | - | -
rxn01146_c0: thymidine:phosphate deoxy-alpha-D-ribosyltransferase | Phosphate + Thymidine ⇌ Thymine + deoxyribose-1-phosphate | cytosol | 2.4.2.2, 2.4.2.4 | RR42_RS11670 | -
rxn01520_c0: 5,10-Methylenetetrahydrofolate:dUMP C-methyltransferase | 5-10-Methylenetetrahydrofolate + dUMP → dTMP + Dihydrofolate | cytosol | 2.1.1.45 | RR42_RS14740 | -
rxn01145_c0: Thymidylate 5'-phosphohydrolase | H2O + dTMP → Phosphate + Thymidine | cytosol | 3.1.3.35, 3.1.3.5 | RR42_RS34235 | -
rxn01513_c0: ATP:dTMP phosphotransferase | ATP + H+ + dTMP ⇌ ADP + dTDP | cytosol | 2.7.4.12, 2.7.4.13, 2.7.4.9 | RR42_RS04195 and RR42_RS10905 | -
rxn01512_c0: ATP:dTDP phosphotransferase | ATP + dTDP ⇌ ADP + TTP | cytosol | 2.7.4.6 | RR42_RS13160 | -
rxn01219_c0: ATP:dCMP phosphotransferase | ATP + H+ + dCMP ⇌ ADP + dCDP | cytosol | 2.7.4.14, 2.7.4.25 | RR42_RS04485 | -
rxn05289_c0: NADPH:oxidized-thioredoxin oxidoreductase | NADPH + H+ + trdox ⇌ NADP + trdrd | cytosol | 1.6.4.5, 1.8.1.9 | RR42_RS14220 and RR42_RS16420 and RR42_RS28170 and RR42_RS06220 and RR42_RS04315 | -
rxn05235_c0: 2'-Deoxyuridine 5'-triphosphate:oxydized-thioredoxin 2'-oxidoreductase | CTP + trdrd → H2O + dCTP + trdox | cytosol | 1.17.4.2 | RR42_RS08850 | -
rxn05236_c0: 2'-Deoxyuridine 5'-triphosphate:oxydized-thioredoxin 2'-oxidoreductase | UTP + trdrd → H2O + dUTP + trdox | cytosol | 1.17.4.2 | RR42_RS08850 | -
rxn06075_c0: 2'-Deoxyuridine 5'-diphosphate:oxidized-thioredoxin 2'-oxidoreductase | UDP + trdrd → H2O + dUDP + trdox | cytosol | 1.17.4.1 | RR42_RS17855 or RR42_RS17860 | -
rxn00409_c0: ATP:CDP phosphotransferase | ATP + CDP ⇌ ADP + CTP | cytosol | 2.7.4.6 | RR42_RS13160 | -
rxn00410_c0: UTP:ammonia ligase(ADP-forming) | ATP + NH3 + UTP ⇌ ADP + Phosphate + CTP + 2 H+ | cytosol | 6.3.4.2 | RR42_RS06160 | -
rxn00407_c0: CTP aminohydrolase | H2O + CTP + H+ → NH3 + UTP | cytosol | 3.5.4.13 | RR42_RS15945 | -
rxn00412_c0: UTP:L-glutamine amido-ligase (ADP-forming) | H2O + ATP + L-Glutamine + UTP → ADP + Phosphate + L-Glutamate + CTP + 2 H+ | cytosol | 6.3.4.2 | RR42_RS06160 | -
rxn00117_c0: ATP:UDP phosphotransferase | ATP + UDP ⇌ ADP + UTP | cytosol | 2.7.4.6 | RR42_RS13160 | -
rxn01218_c0: 2'-Deoxycytidine 5'-monophosphate phosphohydrolase | H2O + dCMP → Phosphate + Deoxycytidine | cytosol | 3.1.3.-, 3.1.3.5 | RR42_RS34235 | -
rxn01362_c0: Orotidine-5'-phosphate:diphosphate phospho-alpha-D-ribosyl-transferase | PRPP + Orotate → PPi + H+ + Orotidylic acid | cytosol | 2.4.2.10 | RR42_RS01225 | -
rxn00710_c0: orotidine-5'-phosphate carboxy-lyase (UMP-forming) | H+ + Orotidylic acid → CO2 + UMP | cytosol | 4.1.1.23 | RR42_RS17630 | -
rxn01465_c0: (S)-Dihydroorotate amidohydrolase | H2O + S-Dihydroorotate ⇌ H+ + N-Carbamoyl-L-aspartate | cytosol | 3.5.2.3 | RR42_RS15855 and RR42_RS02610 | -
rxn02762_c0: 2',3'-Cyclic CMP 3'-nucleotidohydrolase | H2O + 2',3'-Cyclic CMP → H+ + 3'-CMP | cytosol | 3.1.4.16 | RR42_RS03845 | -
rxn00363_c0: Cytidine-5'-monophosphate phosphohydrolase | H2O + CMP → Phosphate + Cytidine | cytosol | 3.1.3.5, 3.1.3.91 | RR42_RS34235 | -
rxn00707_c0: ITP:cytidine 5'-phosphotransferase | ITP + Cytidine ⇌ CMP + H+ + IDP | cytosol | 2.7.1.48 | RR42_RS04485 | -
rxn02522_c0: 2',3'-Cyclic UMP 3'-nucleotidohydrolase | H2O + 2',3'-Cyclic UMP → H+ + 3'-UMP | cytosol | 3.1.4.16 | RR42_RS03845 | -
rxn01025_c0: 5-Methylcytosine aminohydrolase | H2O + H+ + 5-Methylcytosine → NH3 + Thymine | cytosol | 3.5.4.1 | RR42_RS30785 | -
rxn00714_c0: P1,P4-bis(5'-uridyl)-tetraphosphate uridylohydrolase | H2O + UppppU → UTP + H+ + UMP | cytosol | 3.6.1.17 | RR42_RS01605 | -
rxn00414_c0: hydrogen-carbonate:L-glutamine amido-ligase (ADP-forming, carbamate-phosphorylating) | H2O + 2 ATP + L-Glutamine + H2CO3 → 2 ADP + Phosphate + L-Glutamate + 2 H+ + Carbamoylphosphate | cytosol | 6.3.5.5 | RR42_RS13510 and RR42_RS13520 | -
rxn01018_c0: Carbamoyl-phosphate:L-aspartate carbamoyltransferase | L-Aspartate + Carbamoylphosphate → Phosphate + H+ + N-Carbamoyl-L-aspartate | cytosol | 2.1.3.2 | RR42_RS15860 | -
rxn01626_c0: 5,6-Dihydrouracil amidohydrolase | H2O + Hydrouracil → H+ + 3-Ureidopropanoate | cytosol | 3.5.2.2 | RR42_RS00365 | -
rxn00654_c0: N-Carbamoyl-beta-alanine amidohydrolase | H2O + 2 H+ + 3-Ureidopropanoate → CO2 + NH3 + beta-Alanine | cytosol | 3.5.1.6 | RR42_RS21390 and RR42_RS26250 and RR42_RS09415 | -
rxn02190_c0: 5,6-Dihydrothymine amidohydrolase | H2O + Dihydrothymine → H+ + 3-Ureidoisobutyrate | cytosol | 3.5.2.2 | RR42_RS00365 | -
rxn03188_c0: 3-Ureidoisobutyrate amidohydrolase | H2O + 2 H+ + 3-Ureidoisobutyrate → CO2 + NH3 + 3-Aminoisobutanoate | cytosol | 3.5.1.6 | RR42_RS21390 and RR42_RS26250 and RR42_RS09415 | -

Genes: RR42_RS04485, RR42_RS13160, RR42_RS21390, RR42_RS26250, RR42_RS09415, RR42_RS34235, RR42_RS08850, RR42_RS17630, RR42_RS30785, RR42_RS01225, RR42_RS15855, RR42_RS02610, RR42_RS03845, RR42_RS11670, RR42_RS14370, RR42_RS12835, RR42_RS11890, RR42_RS07590, RR42_RS12860, RR42_RS15880, RR42_RS17140, RR42_RS14155, RR42_RS04745, RR42_RS30815, RR42_RS15865, RR42_RS06160, RR42_RS15860, RR42_RS01605, RR42_RS15945, RR42_RS13510, RR42_RS13520, RR42_RS21235, RR42_RS00365, RR42_RS17855, RR42_RS17860, RR42_RS13200, RR42_RS32020, RR42_RS32200, RR42_RS17090, RR42_RS04195, RR42_RS10905, RR42_RS14220, RR42_RS16420, RR42_RS28170, RR42_RS06220, RR42_RS04315, RR42_RS14740